SRR9206141.asm1 (Gibbons-Lab/2021_microbiome_course_data): One carbon pool by folate
Organism: an organism or community that the file does not name
3 reactions and 4 genes.
The model file names no subsystems; reactions are grouped by the subsystem or pathway that their identifiers have in BiGG, VMH, KEGG or MetaCyc, so a group may be only a fragment of its pathway.

1. Dihydrofolate reductase (NAD+), EC 1.5.1.3
   7,8-Dihydrofolate + H+ + NADH -> NAD+ + 5,6,7,8-Tetrahydrofolate  (cytosol)
   Genes: k141_112_136

2. Glycine cleavage complex, EC 2.1.2.10
   S Aminomethyldihydrolipoylprotein CH6NS2X + 5,6,7,8-Tetrahydrofolate -> Dihydrolipolprotein H2S2X + 5,10-Methylenetetrahydrofolate + Ammonium  (cytosol)
   Genes: k141_85_41 or (k141_24_56 and k141_85_41)

3. FGFT_1
   N1-(5-Phospho-D-ribosyl)glycinamide + H2O + 5,10-Methenyltetrahydrofolate -> N2-Formyl-N1-(5-phospho-D-ribosyl)glycinamide + 2 H+ + 5,6,7,8-Tetrahydrofolate  (cytosol)
   Genes: k141_134_69